A KEGG organism pathway
Organism: Ignicoccus hospitalis (Prokaryotes > Archaea > Thermoproteota > Ignicoccus)
The steps and any description are KEGG's general ones. This genome's genes are matched to them by orthology.

Reaction sequence 1
1) 5-Phospho-alpha-D-ribose 1-diphosphate => 1-(5-Phospho-D-ribosyl)-ATP. 1-(5-Phospho-D-ribosyl)-ATP + Diphosphate <=> ATP + 5-Phospho-alpha-D-ribose 1-diphosphate (R01071, EC 2.4.2.17). Catalysed by ATP phosphoribosyltransferase: Igni_0754.
2) 1-(5-Phospho-D-ribosyl)-ATP => Phosphoribosyl-AMP. 1-(5-Phospho-D-ribosyl)-ATP + H2O <=> Phosphoribosyl-AMP + Diphosphate (R04035, EC 3.6.1.31). Catalysed by phosphoribosyl-ATP pyrophosphohydrolase: Igni_0029.
3) Phosphoribosyl-AMP => 5-(5-Phospho-D-ribosylaminoformimino)-1-(5-phosphoribosyl)-imidazole-4-carboxamide. Phosphoribosyl-AMP + H2O <=> 5-(5-Phospho-D-ribosylaminoformimino)-1-(5-phosphoribosyl)-imidazole-4-carboxamide (R04037, EC 3.5.4.19). Catalysed by phosphoribosyl-AMP cyclohydrolase: Igni_0562.
4) 5-(5-Phospho-D-ribosylaminoformimino)-1-(5-phosphoribosyl)-imidazole-4-carboxamide <=> N-(5'-Phospho-D-1'-ribulosylformimino)-5-amino-1-(5''-phospho-D-ribosyl)-4-imidazolecarboxamide (R04640, EC 5.3.1.16). Catalysed by phosphoribosylformimino-5-aminoimidazole carboxamide ribotide isomerase: Igni_0177.
5) N-(5'-Phospho-D-1'-ribulosylformimino)-5-amino-1-(5''-phospho-D-ribosyl)-4-imidazolecarboxamide => D-erythro-1-(Imidazol-4-yl)glycerol 3-phosphate. N-(5'-Phospho-D-1'-ribulosylformimino)-5-amino-1-(5''-phospho-D-ribosyl)-4-imidazolecarboxamide + L-Glutamine <=> D-erythro-1-(Imidazol-4-yl)glycerol 3-phosphate + 1-(5'-Phosphoribosyl)-5-amino-4-imidazolecarboxamide + L-Glutamate (R04558, EC 4.3.2.10). Catalysed by imidazole glycerol-phosphate synthase subunit HisF: Igni_0773; imidazole glycerol-phosphate synthase subunit HisH: Igni_0030.
6) D-erythro-1-(Imidazol-4-yl)glycerol 3-phosphate => 3-(Imidazol-4-yl)-2-oxopropyl phosphate. D-erythro-1-(Imidazol-4-yl)glycerol 3-phosphate <=> 3-(Imidazol-4-yl)-2-oxopropyl phosphate + H2O (R03457, EC 4.2.1.19). Catalysed by imidazoleglycerol-phosphate dehydratase / histidinol-phosphatase: Igni_0805.
7) 3-(Imidazol-4-yl)-2-oxopropyl phosphate => L-Histidinol phosphate. L-Histidinol phosphate + 2-Oxoglutarate <=> 3-(Imidazol-4-yl)-2-oxopropyl phosphate + L-Glutamate (R03243, EC 2.6.1.9). Catalysed by histidinol-phosphate aminotransferase: Igni_1333.
8) L-Histidinol phosphate => L-Histidinol. L-Histidinol phosphate + H2O <=> L-Histidinol + Orthophosphate (R03013, EC 3.1.3.15). Catalysed by imidazoleglycerol-phosphate dehydratase / histidinol-phosphatase: Igni_0805.
9) L-Histidinol => L-Histidinal. L-Histidinol + NAD+ <=> L-Histidinal + NADH + H+ (R03012, EC 1.1.1.23). Catalysed by histidinol dehydrogenase: Igni_0384.
10) L-Histidinal => L-Histidine. L-Histidinal + H2O + NAD+ <=> L-Histidine + NADH + H+ (R01163, EC 1.1.1.23). Catalysed by histidinol dehydrogenase: Igni_0384.

Reaction sequence 2
1) Chorismate => Anthranilate. Chorismate + Ammonia <=> Anthranilate + Pyruvate + H2O (R00985, EC 4.1.3.27). Catalysed by anthranilate synthase component I: Igni_0925; anthranilate synthase component II: Igni_0466. Alternatively: Chorismate + L-Glutamine <=> Anthranilate + Pyruvate + L-Glutamate (R00986, EC 4.1.3.27). Catalysed by anthranilate synthase component I: Igni_0925; anthranilate synthase component II: Igni_0466.
2) Anthranilate => N-(5-Phospho-D-ribosyl)anthranilate. N-(5-Phospho-D-ribosyl)anthranilate + Diphosphate <=> Anthranilate + 5-Phospho-alpha-D-ribose 1-diphosphate (R01073, EC 2.4.2.18). Catalysed by anthranilate phosphoribosyltransferase: Igni_1442.
3) N-(5-Phospho-D-ribosyl)anthranilate <=> 1-(2-Carboxyphenylamino)-1-deoxy-D-ribulose 5-phosphate (R03509, EC 5.3.1.24). Catalysed by phosphoribosylanthranilate isomerase: Igni_0926.
4) 1-(2-Carboxyphenylamino)-1-deoxy-D-ribulose 5-phosphate => Indoleglycerol phosphate. 1-(2-Carboxyphenylamino)-1-deoxy-D-ribulose 5-phosphate <=> Indoleglycerol phosphate + CO2 + H2O (R03508, EC 4.1.1.48). Catalysed by indole-3-glycerol phosphate synthase: Igni_1329.
5) Indoleglycerol phosphate => L-Tryptophan. L-Serine + Indoleglycerol phosphate <=> L-Tryptophan + D-Glyceraldehyde 3-phosphate + H2O (R02722, EC 4.2.1.20). Catalysed by tryptophan synthase alpha chain: Igni_0431; tryptophan synthase beta chain: Igni_1100.

Reaction sequence 3
1) L-2-Aminoadipate => LysW-gamma-L-alpha-aminoadipate. L-2-Aminoadipate + alpha-Aminoadipate carrier protein LysW + ATP <=> LysW-gamma-L-alpha-aminoadipate + ADP + Orthophosphate (R09775, EC 6.3.2.43). Catalysed by [lysine-biosynthesis-protein LysW]---L-2-aminoadipate ligase: Igni_0057.
2) LysW-gamma-L-alpha-aminoadipate => LysW-gamma-L-alpha-aminoadipyl 6-phosphate. LysW-gamma-L-alpha-aminoadipate + ATP <=> LysW-gamma-L-alpha-aminoadipyl 6-phosphate + ADP (R09776, EC 2.7.2.17). Catalysed by [amino group carrier protein]-L-2-aminoadipate/L-glutamate 6-kinase: Igni_0621.
3) LysW-gamma-L-alpha-aminoadipyl 6-phosphate => LysW-gamma-L-alpha-aminoadipate 6-semialdehyde. LysW-gamma-L-alpha-aminoadipyl 6-phosphate + NADPH + H+ <=> LysW-gamma-L-alpha-aminoadipate 6-semialdehyde + NADP+ + Orthophosphate (R09777, EC 1.2.1.103). Catalysed by [amino group carrier protein]-6-phospho-L-2-aminoadipate/5-phospho-L-glutamate reductase: Igni_0728.
4) LysW-gamma-L-alpha-aminoadipate 6-semialdehyde => LysW-gamma-L-lysine. LysW-gamma-L-alpha-aminoadipate 6-semialdehyde + L-Glutamate <=> LysW-gamma-L-lysine + 2-Oxoglutarate (R09778, EC 2.6.1.118). Catalysed by [amino-group carrier protein]-gamma-(L-lysyl/L-ornithyl)-L-glutamate aminotransferase: Igni_0944.
5) LysW-gamma-L-lysine => L-Lysine. LysW-gamma-L-lysine + H2O <=> L-Lysine + alpha-Aminoadipate carrier protein LysW (R09779, EC 3.5.1.130). Catalysed by [amino group carrier protein]-lysine/ornithine hydrolase: Igni_0664.

Reaction sequence 4
1) L-Glutamate => LysW-L-glutamate. L-Glutamate + alpha-Aminoadipate carrier protein LysW + ATP <=> LysW-L-glutamate + ADP + Orthophosphate (R10929, EC 6.3.2.60). Catalysed by glutamate---[amino group carrier protein] ligase: Igni_1403.
2) LysW-L-glutamate => LysW-L-glutamyl 5-phosphate. LysW-L-glutamate + ATP <=> LysW-L-glutamyl 5-phosphate + ADP (R10930, EC 2.7.2.19). Catalysed by [amino group carrier protein]-L-2-aminoadipate/L-glutamate 6-kinase: Igni_0621.
3) LysW-L-glutamyl 5-phosphate => LysW-L-glutamate 5-semialdehyde. LysW-L-glutamyl 5-phosphate + NADPH + H+ <=> LysW-L-glutamate 5-semialdehyde + NADP+ + Orthophosphate (R10931, EC 1.2.1.106). Catalysed by [amino group carrier protein]-6-phospho-L-2-aminoadipate/5-phospho-L-glutamate reductase: Igni_0728.
4) LysW-L-glutamate 5-semialdehyde => LysW-L-ornithine. LysW-L-glutamate 5-semialdehyde + L-Glutamate <=> LysW-L-ornithine + 2-Oxoglutarate (R10932, EC 2.6.1.-). Catalysed by [amino-group carrier protein]-gamma-(L-lysyl/L-ornithyl)-L-glutamate aminotransferase: Igni_0944.
5) LysW-L-ornithine => L-Ornithine. LysW-L-ornithine + H2O <=> L-Ornithine + alpha-Aminoadipate carrier protein LysW (R10933, EC 3.5.1.132). Catalysed by [amino group carrier protein]-lysine/ornithine hydrolase: Igni_0664.

Reaction sequence 5
1) D-Fructose 6-phosphate <=> D-arabino-Hex-3-ulose 6-phosphate. D-arabino-Hex-3-ulose 6-phosphate <=> D-Fructose 6-phosphate (R05339, EC 5.3.1.27). Catalysed by 6-phospho-3-hexuloisomerase: Igni_0788.
2) D-arabino-Hex-3-ulose 6-phosphate <=> D-Ribulose 5-phosphate. D-Ribulose 5-phosphate + Formaldehyde <=> D-arabino-Hex-3-ulose 6-phosphate (R05338, EC 4.1.2.43). Catalysed by 3-hexulose-6-phosphate synthase: Igni_0269.
3) D-Ribulose 5-phosphate <=> D-Ribose 5-phosphate. D-Ribose 5-phosphate <=> D-Ribulose 5-phosphate (R01056, EC 5.3.1.6). Catalysed by ribose 5-phosphate isomerase A: Igni_0428.

Reaction sequence 6
1) Carbamoyl phosphate + L-Ornithine => L-Citrulline. Carbamoyl phosphate + L-Ornithine <=> Orthophosphate + L-Citrulline (R01398, EC 2.1.3.3). Catalysed by ornithine carbamoyltransferase: Igni_1387.
2) L-Citrulline + L-Aspartate => N-(L-Arginino)succinate. ATP + L-Citrulline + L-Aspartate <=> AMP + Diphosphate + N-(L-Arginino)succinate (R01954, EC 6.3.4.5). Catalysed by argininosuccinate synthase: Igni_0635.
3) N-(L-Arginino)succinate => L-Arginine + Fumarate. N-(L-Arginino)succinate <=> Fumarate + L-Arginine (R01086, EC 4.3.2.1). Catalysed by argininosuccinate lyase: Igni_1430.

Reaction sequence 7 (genes listed for only part of it)
1) Pyruvate => (S)-2-Acetolactate. (S)-2-Acetolactate + CO2 <=> 2 Pyruvate (R00226, EC 2.2.1.6). Catalysed by acetolactate synthase I/II/III large subunit: Igni_1097; acetolactate synthase II small subunit: Igni_1098.
2) (S)-2-Acetolactate <=> 3-Hydroxy-3-methyl-2-oxobutanoic acid (R05071, EC 1.1.1.86). Catalysed by ketol-acid reductoisomerase: Igni_0608.
3) 3-Hydroxy-3-methyl-2-oxobutanoic acid => (R)-2,3-Dihydroxy-3-methylbutanoate. (R)-2,3-Dihydroxy-3-methylbutanoate + NADP+ <=> 3-Hydroxy-3-methyl-2-oxobutanoic acid + NADPH + H+ (R04440, EC 1.1.1.86). Catalysed by ketol-acid reductoisomerase: Igni_0608.
  Alternative to steps 2-3: (S)-2-Acetolactate => (R)-2,3-Dihydroxy-3-methylbutanoate. (R)-2,3-Dihydroxy-3-methylbutanoate + NADP+ <=> (S)-2-Acetolactate + NADPH + H+ (R04439, EC 1.1.1.86). Catalysed by ketol-acid reductoisomerase: Igni_0608.
4) (R)-2,3-Dihydroxy-3-methylbutanoate => 3-Methyl-2-oxobutanoic acid. (R)-2,3-Dihydroxy-3-methylbutanoate <=> 3-Methyl-2-oxobutanoic acid + H2O (R04441, EC 4.2.1.9). Catalysed by dihydroxy-acid dehydratase: Igni_0961.
5) 3-Methyl-2-oxobutanoic acid <=> L-Valine. Reaction R01214. No gene is listed for this step.
6) New starting compound: 2-Oxobutanoate => (S)-2-Aceto-2-hydroxybutanoate. Pyruvate + 2-Oxobutanoate <=> (S)-2-Aceto-2-hydroxybutanoate + CO2 (R08648, EC 2.2.1.6). Catalysed by acetolactate synthase I/II/III large subunit: Igni_1097; acetolactate synthase II small subunit: Igni_1098.
7) (S)-2-Aceto-2-hydroxybutanoate <=> (R)-3-Hydroxy-3-methyl-2-oxopentanoate (R05069, EC 1.1.1.86). Catalysed by ketol-acid reductoisomerase: Igni_0608.
8) (R)-3-Hydroxy-3-methyl-2-oxopentanoate => (R)-2,3-Dihydroxy-3-methylpentanoate. (R)-2,3-Dihydroxy-3-methylpentanoate + NADP+ <=> (R)-3-Hydroxy-3-methyl-2-oxopentanoate + NADPH + H+ (R05068, EC 1.1.1.86). Catalysed by ketol-acid reductoisomerase: Igni_0608.
9) (R)-2,3-Dihydroxy-3-methylpentanoate => (S)-3-Methyl-2-oxopentanoic acid. (R)-2,3-Dihydroxy-3-methylpentanoate <=> (S)-3-Methyl-2-oxopentanoic acid + H2O (R05070, EC 4.2.1.9). Catalysed by dihydroxy-acid dehydratase: Igni_0961.
10) (S)-3-Methyl-2-oxopentanoic acid <=> L-Isoleucine. Reaction R02199. No gene is listed for this step.

Reaction sequence 8 (genes listed for only part of it)
1) Glycerone phosphate <=> D-Glyceraldehyde 3-phosphate. D-Glyceraldehyde 3-phosphate <=> Glycerone phosphate (R01015, EC 5.3.1.1). Catalysed by triosephosphate isomerase (TIM): Igni_0696.
2) D-Glyceraldehyde 3-phosphate <=> 3-Phospho-D-glyceroyl phosphate. D-Glyceraldehyde 3-phosphate + Orthophosphate + NAD+ <=> 3-Phospho-D-glyceroyl phosphate + NADH + H+ (R01061, EC 1.2.1.59). Catalysed by glyceraldehyde-3-phosphate dehydrogenase (NAD(P)+) (phosphorylating): Igni_1001. Alternatively: D-Glyceraldehyde 3-phosphate + Orthophosphate + NADP+ <=> 3-Phospho-D-glyceroyl phosphate + NADPH + H+ (R01063, EC 1.2.1.59). Catalysed by glyceraldehyde-3-phosphate dehydrogenase (NAD(P)+) (phosphorylating): Igni_1001.
3) 3-Phospho-D-glyceroyl phosphate <=> 3-Phospho-D-glycerate. ATP + 3-Phospho-D-glycerate <=> ADP + 3-Phospho-D-glyceroyl phosphate (R01512, EC 2.7.2.3). Catalysed by phosphoglycerate kinase: Igni_0274.
  Alternative to steps 2-3: D-Glyceraldehyde 3-phosphate => 3-Phospho-D-glycerate. D-Glyceraldehyde 3-phosphate + H2O + 2 Oxidized ferredoxin <=> 3-Phospho-D-glycerate + 2 H+ + 2 Reduced ferredoxin (R07159, EC 1.2.7.6). Catalysed by glyceraldehyde-3-phosphate dehydrogenase (ferredoxin): Igni_0296.
4) 3-Phospho-D-glycerate <=> 2-Phospho-D-glycerate. 2-Phospho-D-glycerate <=> 3-Phospho-D-glycerate (R01518, EC 5.4.2.12). Catalysed by 2,3-bisphosphoglycerate-independent phosphoglycerate mutase: Igni_1374.
5) 2-Phospho-D-glycerate <=> Phosphoenolpyruvate. 2-Phospho-D-glycerate <=> Phosphoenolpyruvate + H2O (R00658, EC 4.2.1.11). Catalysed by enolase 1/2/3: Igni_1007.
6) Phosphoenolpyruvate => Pyruvate. Reaction R00200. No gene is listed for this step.

Reaction sequence 9 (genes listed for only part of it)
1) Phosphoenolpyruvate + D-Erythrose 4-phosphate => 2-Dehydro-3-deoxy-D-arabino-heptonate 7-phosphate. Phosphoenolpyruvate + D-Erythrose 4-phosphate + H2O <=> 2-Dehydro-3-deoxy-D-arabino-heptonate 7-phosphate + Orthophosphate (R01826, EC 2.5.1.54). Catalysed by 3-deoxy-7-phosphoheptulonate synthase: Igni_1436.
2) 2-Dehydro-3-deoxy-D-arabino-heptonate 7-phosphate => 3-Dehydroquinate. 2-Dehydro-3-deoxy-D-arabino-heptonate 7-phosphate <=> 3-Dehydroquinate + Orthophosphate (R03083, EC 4.2.3.4). Catalysed by 3-dehydroquinate synthase: Igni_0018.
3) 3-Dehydroquinate => 3-Dehydroshikimate. 3-Dehydroquinate <=> 3-Dehydroshikimate + H2O (R03084, EC 4.2.1.10). Catalysed by 3-dehydroquinate dehydratase I: Igni_0280.
4) 3-Dehydroshikimate => Shikimate. Reaction R02413. No gene is listed for this step.
5) Shikimate => Shikimate 3-phosphate. ATP + Shikimate <=> ADP + Shikimate 3-phosphate (R02412, EC 2.7.1.71). Catalysed by shikimate kinase: Igni_0540.
6) Shikimate 3-phosphate => 5-O-(1-Carboxyvinyl)-3-phosphoshikimate. Phosphoenolpyruvate + Shikimate 3-phosphate <=> Orthophosphate + 5-O-(1-Carboxyvinyl)-3-phosphoshikimate (R03460, EC 2.5.1.19). Catalysed by 3-phosphoshikimate 1-carboxyvinyltransferase: Igni_1288.
7) 5-O-(1-Carboxyvinyl)-3-phosphoshikimate => Chorismate. 5-O-(1-Carboxyvinyl)-3-phosphoshikimate <=> Chorismate + Orthophosphate (R01714, EC 4.2.3.5). Catalysed by chorismate synthase: Igni_0531.

Reaction sequence 10 (genes listed for only part of it)
1) L-Aspartate => 4-Phospho-L-aspartate. ATP + L-Aspartate <=> ADP + 4-Phospho-L-aspartate (R00480, EC 2.7.2.4). Catalysed by aspartate kinase: Igni_0199.
2) 4-Phospho-L-aspartate => L-Aspartate 4-semialdehyde. L-Aspartate 4-semialdehyde + Orthophosphate + NADP+ <=> 4-Phospho-L-aspartate + NADPH + H+ (R02291, EC 1.2.1.11). Catalysed by aspartate-semialdehyde dehydrogenase: Igni_0752.
3) L-Aspartate 4-semialdehyde => L-Homoserine. Reaction R01773 or R01775. No gene is listed for this step.
4) L-Homoserine => O-Succinyl-L-homoserine. Reaction R01777. No gene is listed for this step.
5) O-Succinyl-L-homoserine => L-Cystathionine. O-Succinyl-L-homoserine + L-Cysteine <=> L-Cystathionine + Succinate (R03260, EC 2.5.1.48). Catalysed by cystathionine gamma-synthase: Igni_1102.
6) From the product of step 3: L-Homoserine => O-Phospho-L-homoserine. ATP + L-Homoserine <=> ADP + O-Phospho-L-homoserine (R01771, EC 2.7.1.39). Catalysed by homoserine kinase: Igni_1208.
7) O-Phospho-L-homoserine => L-Cystathionine. Reaction R13363. No gene is listed for this step.
8) L-Cystathionine => L-Homocysteine. Reaction R01286. No gene is listed for this step.
9) L-Homocysteine => L-Methionine. 5-Methyltetrahydropteroyltri-L-glutamate + L-Homocysteine <=> Tetrahydropteroyltri-L-glutamate + L-Methionine (R04405, EC 2.1.1.14). Catalysed by 5-methyltetrahydropteroyltriglutamate--homocysteine methyltransferase: Igni_0747, Igni_0748.

Reaction sequence 11
1) Chorismate <=> Prephenate (R01715, EC 5.4.99.5). Catalysed by chorismate mutase / prephenate dehydrogenase: Igni_0892.
2) Prephenate => Phenylpyruvate. Prephenate <=> Phenylpyruvate + H2O + CO2 (R01373, EC 4.2.1.51). Catalysed by prephenate dehydratase: Igni_0307.
3) Phenylpyruvate => L-Phenylalanine. L-Phenylalanine + 2-Oxoglutarate <=> Phenylpyruvate + L-Glutamate (R00694, EC 2.6.1.1, 2.6.1.9). Catalysed by aspartate aminotransferase: Igni_0406; histidinol-phosphate aminotransferase: Igni_1333.

Reaction sequence 12
1) Chorismate => Prephenate. Reaction R01715 (Igni_0892), as in step 1 of reaction sequence 11.
2) Prephenate => 3-(4-Hydroxyphenyl)pyruvate. Prephenate + NAD+ <=> 3-(4-Hydroxyphenyl)pyruvate + CO2 + NADH + H+ (R01728, EC 1.3.1.12). Catalysed by chorismate mutase / prephenate dehydrogenase: Igni_0892.
3) 3-(4-Hydroxyphenyl)pyruvate => L-Tyrosine. L-Tyrosine + 2-Oxoglutarate <=> 3-(4-Hydroxyphenyl)pyruvate + L-Glutamate (R00734, EC 2.6.1.1, 2.6.1.9). Catalysed by aspartate aminotransferase: Igni_0406; histidinol-phosphate aminotransferase: Igni_1333.

Reaction sequence 13 (genes listed for only part of it)
1) D-Fructose 6-phosphate + D-Glyceraldehyde 3-phosphate <=> D-Erythrose 4-phosphate + D-Xylulose 5-phosphate (R01067, EC 2.2.1.1). Catalysed by transketolase: Igni_0891, Igni_1267.
2) D-Erythrose 4-phosphate + D-Fructose 6-phosphate <=> Sedoheptulose 7-phosphate + D-Glyceraldehyde 3-phosphate. Reaction R08575. No gene is listed for this step.
3) Sedoheptulose 7-phosphate + D-Glyceraldehyde 3-phosphate <=> D-Ribose 5-phosphate + D-Xylulose 5-phosphate (R01641, EC 2.2.1.1). Catalysed by transketolase: Igni_0891, Igni_1267.
4) D-Xylulose 5-phosphate <=> D-Ribulose 5-phosphate. Reaction R01529. No gene is listed for this step.
5) D-Ribulose 5-phosphate <=> D-Ribose 5-phosphate. Reaction R01056 (Igni_0428), as in step 3 of reaction sequence 5.

Reaction sequence 14 (genes listed for only part of it)
1) Pyruvate => (R)-2-Methylmalate. Reaction R07399. No gene is listed for this step.
2) (R)-2-Methylmalate => 2-Methylmaleate. (R)-2-Methylmalate <=> 2-Methylmaleate + H2O (R03896, EC 4.2.1.35). Catalysed by 3-isopropylmalate/(R)-2-methylmalate dehydratase large subunit: Igni_0931, Igni_1087; 3-isopropylmalate/(R)-2-methylmalate dehydratase small subunit: Igni_0304, Igni_1248.
3) 2-Methylmaleate => D-erythro-3-Methylmalate. 2-Methylmaleate + H2O <=> D-erythro-3-Methylmalate (R03898, EC 4.2.1.35). Catalysed by 3-isopropylmalate/(R)-2-methylmalate dehydratase large subunit: Igni_0931, Igni_1087; 3-isopropylmalate/(R)-2-methylmalate dehydratase small subunit: Igni_0304, Igni_1248.
4) D-erythro-3-Methylmalate => 2-Oxobutanoate. 2-Oxobutanoate + CO2 + NADH + H+ <=> D-erythro-3-Methylmalate + NAD+ (R00994, EC 1.1.1.85). Catalysed by 3-isopropylmalate dehydrogenase: Igni_0982.

Reaction sequence 15 (genes listed for only part of it)
1) 3-Phospho-D-glycerate <=> 3-Phosphonooxypyruvate. 3-Phospho-D-glycerate + NAD+ <=> 3-Phosphonooxypyruvate + NADH + H+ (R01513, EC 1.1.1.95). Catalysed by D-3-phosphoglycerate dehydrogenase / 2-oxoglutarate reductase: Igni_0383.
2) 3-Phosphonooxypyruvate <=> O-Phospho-L-serine. Reaction R04173. No gene is listed for this step.
3) O-Phospho-L-serine => L-Serine. O-Phospho-L-serine + H2O <=> L-Serine + Orthophosphate (R00582, EC 3.1.3.3). Catalysed by phosphoserine phosphatase: Igni_0242, Igni_0986.

Reaction sequence 16 (genes listed for only part of it)
1) Oxaloacetate + Acetyl-CoA => Citrate. Citrate + CoA <=> Acetyl-CoA + H2O + Oxaloacetate (R00351, EC 2.3.3.3). Catalysed by citrate (Re)-synthase: Igni_0261.
2) Citrate => Isocitrate. Reaction R01325 then R01900 or R01324. No gene is listed for this step.
3) Isocitrate => 2-Oxoglutarate. Isocitrate + NADP+ <=> Oxalosuccinate + NADPH + H+ (R01899, EC 1.1.1.42). Catalysed by isocitrate dehydrogenase: Igni_1064. Then: Oxalosuccinate <=> 2-Oxoglutarate + CO2 (R00268, EC 1.1.1.42). Catalysed by isocitrate dehydrogenase: Igni_1064. Alternatively: Isocitrate + NADP+ <=> 2-Oxoglutarate + CO2 + NADPH + H+ (R00267, EC 1.1.1.42). Catalysed by isocitrate dehydrogenase: Igni_1064.

Further reactions
  N-Succinyl-LL-2,6-diaminoheptanedioate => LL-2,6-Diaminoheptanedioate. N-Succinyl-LL-2,6-diaminoheptanedioate + H2O <=> Succinate + LL-2,6-Diaminoheptanedioate (R02734, EC 3.5.1.18). Catalysed by succinyl-diaminopimelate desuccinylase: Igni_0315, Igni_0521.
  L-Methionine => S-Adenosyl-L-methionine. Orthophosphate + Diphosphate + S-Adenosyl-L-methionine <=> ATP + L-Methionine + H2O (R00177, EC 2.5.1.6). Catalysed by S-adenosylmethionine synthetase: Igni_0158.
  O-Phospho-L-homoserine => L-Threonine. O-Phospho-L-homoserine + H2O <=> L-Threonine + Orthophosphate (R01466, EC 4.2.3.1). Catalysed by threonine synthase: Igni_1034.
  D-Fructose 1,6-bisphosphate <=> D-Glyceraldehyde 3-phosphate. D-Fructose 1,6-bisphosphate <=> Glycerone phosphate + D-Glyceraldehyde 3-phosphate (R01068, EC 4.1.2.13). Catalysed by fructose 1,6-bisphosphate aldolase/phosphatase: Igni_0363.
  (S)-1-Pyrroline-5-carboxylate => L-Proline. L-Proline + NADP+ <=> (S)-1-Pyrroline-5-carboxylate + NADPH + H+ (R01251, EC 1.5.1.2). Catalysed by pyrroline-5-carboxylate reductase: Igni_0659.
  L-Arogenate => L-Phenylalanine. L-Arogenate <=> L-Phenylalanine + H2O + CO2 (R00691, EC 4.2.1.51). Catalysed by prephenate dehydratase: Igni_0307.
  O-Acetyl-L-serine + Hydrogen sulfide => L-Cysteine. O-Acetyl-L-serine + Hydrogen sulfide <=> L-Cysteine + Acetate (R00897, EC 2.5.1.47). Catalysed by cysteine synthase: Igni_0580.
  D-Ribose 5-phosphate => 5-Phospho-alpha-D-ribose 1-diphosphate. ATP + D-Ribose 5-phosphate <=> AMP + 5-Phospho-alpha-D-ribose 1-diphosphate (R01049, EC 2.7.6.1). Catalysed by ribose-phosphate pyrophosphokinase: Igni_0252.
  3-Methyl-2-oxobutanoic acid => alpha-Isopropylmalate. alpha-Isopropylmalate + CoA <=> Acetyl-CoA + 3-Methyl-2-oxobutanoic acid + H2O (R01213, EC 2.3.3.13). Catalysed by 2-isopropylmalate synthase: Igni_0645, Igni_0983, Igni_1249.
  alpha-Isopropylmalate => (2R,3S)-3-Isopropylmalate. (2R,3S)-3-Isopropylmalate <=> alpha-Isopropylmalate (R10170, EC 4.2.1.33). Catalysed by 3-isopropylmalate/(R)-2-methylmalate dehydratase large subunit: Igni_0931, Igni_1087; 3-isopropylmalate/(R)-2-methylmalate dehydratase small subunit: Igni_0304, Igni_1248.
  (2R,3S)-3-Isopropylmalate => 4-Methyl-2-oxopentanoate. (2R,3S)-3-Isopropylmalate + NAD+ <=> 4-Methyl-2-oxopentanoate + CO2 + NADH + H+ (R10052, EC 1.1.1.85). Catalysed by 3-isopropylmalate dehydrogenase: Igni_0982.
  L-Aspartate <=> Oxaloacetate. L-Aspartate + 2-Oxoglutarate <=> Oxaloacetate + L-Glutamate (R00355, EC 2.6.1.1). Catalysed by aspartate aminotransferase: Igni_0406.
  L-Aspartate => L-Asparagine. ATP + L-Aspartate + L-Glutamine + H2O <=> AMP + Diphosphate + L-Asparagine + L-Glutamate (R00578, EC 6.3.5.4). Catalysed by asparagine synthase (glutamine-hydrolysing): Igni_0570.
  L-Glutamate => L-Glutamine. ATP + L-Glutamate + Ammonia <=> ADP + Orthophosphate + L-Glutamine (R00253, EC 6.3.1.2). Catalysed by glutamine synthetase: Igni_1228.
  Glycine <=> L-Serine. 5,10-Methylenetetrahydrofolate + Glycine + H2O <=> Tetrahydrofolate + L-Serine (R00945, EC 2.1.2.1). Catalysed by glycine hydroxymethyltransferase: Igni_1091.
  (S)-1-Pyrroline-5-carboxylate => L-Proline. L-Proline + NAD+ <=> (S)-1-Pyrroline-5-carboxylate + NADH + H+ (R01248, EC 1.5.1.2). Catalysed by pyrroline-5-carboxylate reductase: Igni_0659.
  O-Phospho-L-serine => L-Cysteine. O-Phospho-L-serine + Hydrogen sulfide <=> L-Cysteine + Orthophosphate (R07274, EC 2.5.1.47). Catalysed by cysteine synthase: Igni_0580.
  L-Histidinol => L-Histidine. L-Histidinol + 2 NAD+ + H2O <=> L-Histidine + 2 NADH + 2 H+ (R01158, EC 1.1.1.23). Catalysed by histidinol dehydrogenase: Igni_0384.

The pathway described above: Biosynthesis of amino acids - Ignicoccus hospitalis
KEGG pathway iho01230
Class: Pathway map

Modules complete in this genome
  Tryptophan biosynthesis, chorismate => tryptophan (M00023)
  Histidine biosynthesis, PRPP => histidine (M00026)
  Lysine biosynthesis, mediated by LysW, 2-aminoadipate => lysine (M00031)
  PRPP biosynthesis, ribose-5P => PRPP (M00005)
  Ornithine biosynthesis, mediated by LysW, glutamate => ornithine (M00763)
  Pentose phosphate pathway, archaea, fructose-6P => ribose-5P (M00580)
  Leucine biosynthesis, 2-oxoisovalerate => 2-oxoisocaproate (M00432)
  Arginine biosynthesis, ornithine => arginine (M00844)
